# Cardiolipin Biosynthesis CL(8:0/14:0/16:0/19:0) (SMP0308912)

Organism: Mus musculus
Category: Metabolite Pathway / Metabolic

## Summary
Cardiolipin (CL) is an important component of the inner mitochondrial membrane where it constitutes about 20% of the total lipid composition. It is essential for the optimal function of numerous enzymes that are involved in mitochondrial energy metabolism (Wikipedia). Cardiolipin biosynthesis occurs mainly in the mitochondria, but there also exists an alternative synthesis route for CDP-diacylglycerol that takes place in the endoplasmic reticulum. This second route may supplement this pathway. All membrane-localized enzymes are coloured dark green in the image. First, dihydroxyacetone phosphate (or glycerone phosphate) from glycolysis is used by the cytosolic enzyme glycerol-3-phosphate dehydrogenase [NAD(+)] to synthesize sn-glycerol 3-phosphate. Second, the mitochondrial outer membrane enzyme glycerol-3-phosphate acyltransferase esterifies an acyl-group to the sn-1 position of sn-glycerol 3-phosphate to form 1-acyl-sn-glycerol 3-phosphate (lysophosphatidic acid or LPA). Third, the enzyme 1-acyl-sn-glycerol-3-phosphate acyltransferase converts LPA into phosphatidic acid (PA or 1,2-diacyl-sn-glycerol 3-phosphate) by esterifying an acyl-group to the sn-2 position of the glycerol backbone. PA is then transferred to the inner mitochondrial membrane to continue cardiolipin synthesis. Fourth, magnesium-dependent phosphatidate cytidylyltransferase catalyzes the conversion of PA into CDP-diacylglycerol. Fifth, CDP-diacylglycerol--glycerol-3-phosphate 3-phosphatidyltransferase synthesizes phosphatidylglycerophosphate (PGP). Sixth, phosphatidylglycerophosphatase and protein-tyrosine phosphatase dephosphorylates PGP to form phosphatidylglycerol (PG). Last, cardiolipin synthase catalyzes the synthesis of cardiolipin by transferring a phosphatidyl group from a second CDP-diacylglycerol to PG. It requires a divalent metal cation cofactor.

## References
PMID 3027100, PMID 3755721, PMID 3015943, PMID 1721057, PMID 16682971, PMID 16141072